162156.0 (lanl/friendlyNets), a genome-scale metabolic model of uncultured Bacteroides sp.: subsystems with one or two reactions
The model file names no subsystems; reactions are grouped by the subsystem or pathway that their identifiers have in BiGG, VMH, KEGG or MetaCyc, so a group may be only a fragment of its pathway.

1. D-arabinose-5-phosphate aldose-ketose-isomerase, EC 5.3.1.13
   D-Arabinose5-phosphate ⇌ D-Ribulose5-phosphate  (cytosol)
   Genes: SCI19811.1
Subsystem: superpathway of (Kdo)2-lipid A biosynthesis

1. D-arabinose aldose-ketose-isomerase, EC 5.3.1.3
   D-Arabinose ⇌ D-Ribulose  (cytosol)
   Genes: SCJ86161.1
Subsystem: D-arabinose degradation II

1. ATP:acetate phosphotransferase, EC 2.7.2.1, 2.7.2.15
   ATP + Acetate ⇌ Acetylphosphate + ADP  (cytosol)
   Genes: SCI43708.1
2. acetyl-CoA:phosphate acetyltransferase, EC 2.3.1.8
   Phosphate + Acetyl-CoA ⇌ CoA + Acetylphosphate  (cytosol)
   Genes: SCI43737.1
Subsystem: Taurine and hypotaurine metabolism

1. 2-deoxy-D-gluconate 3-dehydrogenase, EC 1.1.1.125
   2-Deoxy-D-gluconate + NAD ⇌ 3-Dehydro-2-deoxy-D-gluconate + NADH + H+  (cytosol)
   Genes: SCI60116.1
Subsystem: 2-deoxy-D-glucose 6-phosphate degradation

1. Spermidine acetyltransferase, EC 2.3.1.57
   Spermidine + Acetyl-CoA → N1-Acetylspermidine + CoA + H+  (cytosol)
   Genes: SCK01395.1
Subsystem: spermine and spermidine degradation I

1. 1D-myo-Inositol 1-phosphate phosphohydrolase, EC 3.1.3.25
   Inositol 1-phosphate + H2O → L-Inositol + Phosphate  (cytosol)
   Genes: SCJ77891.1
2. 1D-myo-Inositol 4-phosphate phosphohydrolase, EC 3.1.3.25
   Inositol 4-phosphate + H2O → Phosphate + L-Inositol  (cytosol)
   Genes: SCJ77891.1
Subsystem: Inositol phosphate metabolism

1. acetaldehyde:NAD+ oxidoreductase (CoA-acetylating), EC 1.2.1.10
   Acetaldehyde + NAD + CoA ⇌ NADH + Acetyl-CoA + H+  (cytosol)
   Genes: SCJ72856.1
2. L-Phenylalanine:2-oxoglutarate aminotransferase, EC 2.6.1.1, 2.6.1.5, 2.6.1.57
   2-Oxoglutarate + L-Phenylalanine ⇌ L-Glutamate + Phenylpyruvate  (cytosol)
   Genes: SCI68763.1 or SCK02354.1 or SCK00794.1 or SCI68763.1 or SCK01405.1 or SCJ14567.1
Subsystem: Phenylalanine metabolism

1. L-Aspartate-4-semialdehyde hydro-lyase (adding pyruvate and cyclizing), EC 4.2.1.52
   L-Aspartate4-semialdehyde + Pyruvate → Dihydrodipicolinate + 2 H2O + H+  (cytosol)
   Genes: SCJ87142.1
Subsystem: L-lysine biosynthesis I

1. Sedoheptulose 1,7-bisphosphate D-glyceraldehyde-3-phosphate-lyase, EC 4.1.2.-, 4.1.2.13
   Sedoheptulose 1,7-bisphosphate ⇌ D-Erythrose4-phosphate + Glycerone-phosphate  (cytosol)
   Genes: SCJ73374.1 or SCJ00615.1 or SCJ17140.1
2. D-Fructose 6-phosphate:D-glyceraldehyde-3-phosphate glycolaldehyde transferase, EC 2.2.1.1
   D-fructose-6-phosphate + Glyceraldehyde3-phosphate ⇌ D-Xylulose5-phosphate + D-Erythrose4-phosphate  (cytosol)
   Genes: SCJ08410.1 or SCJ21190.1 or SCJ08367.1
Subsystem: Carbon fixation in photosynthetic organisms

1. D-glucose transport in via proton symport
   D-Glucose [extracellular space] + H+ [extracellular space] ⇌ D-Glucose [cytosol] + H+ [cytosol]
   Genes: SCJ67595.1
Subsystem: 1,3-propanediol biosynthesis (engineered)

1. ATP:lipoate adenylyltransferase, EC 2.7.7.63
   Lipoate + ATP → Lipoyl-AMP + PPi  (cytosol)
   Genes: SCJ80855.1
2. ATP:lipoate adenylyltransferase, EC 2.7.7.63
   (R)-Lipoic acid + ATP → PPi + Lipoyl-AMP  (cytosol)
   Genes: SCJ80855.1
Subsystem: Lipoic acid metabolism

1. Superoxide:superoxide oxidoreductase, EC 1.15.1.1
   O2 + H2O2 → 2 O2- + 2 H+  (cytosol)
   Genes: SCJ98138.1
Subsystem: superoxide radicals degradation

1. L-Lysine 2,3-aminomutase, EC 5.4.3.2
   L-Lysine ⇌ L-beta-Lysine  (cytosol)
   Genes: SCJ97511.1
2. 6-Amino-2-oxohexanoate cyclation
   2-Oxo-6-aminocaproate → delta1-Piperideine-2-carboxylate + H2O + H+  (cytosol)
Subsystem: Lysine degradation

1. Farnesyl diphosphate:Isopentenyl diphosphate farnesyl cistransferase, EC 2.5.1.-
   Isopentenyldiphosphate + Farnesyldiphosphate → trans,trans,cis-Geranylgeranyl diphosphate + PPi + H+  (cytosol)
   Genes: SCI42152.1
Subsystem: rubber biosynthesis

1. L-tryptophan indole-lyase (deaminating; pyruvate-forming), EC 4.1.99.1
   H2O + L-Tryptophan → NH3 + Pyruvate + indol  (cytosol)
   Genes: SCJ15816.1
2. rxn02989
   2-Amino-3-carboxymuconate semialdehyde → H2O + Quinolinate  (cytosol)
Subsystem: Tryptophan metabolism

1. rxn02527, EC 1.1.1.-
   Butanal + NADH + H+ ⇌ n-Butanol + NAD  (cytosol)
   Genes: SCJ67356.1 or SCJ15487.1
2. Acetoacetate:CoA ligase (AMP-forming), EC 6.2.1.16
   ATP + CoA + Acetoacetate → Acetoacetyl-CoA + PPi + AMP + H+  (cytosol)
   Genes: SCJ78799.1 or SCJ08273.1 or SCJ86757.1 or SCJ79759.1 or SCJ06820.1 or SCI47848.1 or SCJ01180.1
Subsystem: Butanoate metabolism

1. L-cysteinylglycine dipeptidase, EC 3.4.11.1, 3.4.11.2, 3.4.11.23
   Cys-Gly + H2O ⇌ Glycine + L-Cysteine  (cytosol)
   Genes: SCI69121.1 or SCI69121.1 or SCJ55957.1 or SCJ97925.1
2. Glutathione:hydrogen-peroxide oxidoreductase, EC 1.11.1.9
   2 GSH + H2O2 → Oxidized glutathione + 2 H2O  (cytosol)
   Genes: SCJ98108.1
Subsystem: Glutathione metabolism

1. rxn11040, EC 1.1.1.343, 1.1.1.44
   6-Phospho-D-gluconate + NAD → NADH + CO2 + D-Ribulose5-phosphate  (cytosol)
   Genes: SCJ06627.1
Subsystem: heterolactic fermentation

1. F(1)-ATPase, EC 3.6.3.14, 7.1.2.2
   ADP [cytosol] + Phosphate [cytosol] + 4 H+ [extracellular space] ⇌ H2O [cytosol] + ATP [cytosol] + 3 H+ [cytosol]
   Genes: SCJ98932.1 or (SCJ98942.1 and SCJ98922.1 and SCJ98929.1 and SCJ98951.1 and SCJ98925.1 and SCJ98947.1) or SCJ98939.1 or SCJ98936.1
2. coupling factors (F0, F1 and CF1), EC 3.6.3.14, 7.1.2.2
   ADP [cytosol] + Phosphate [cytosol] + 4 H+ [extracellular space] → H2O [cytosol] + ATP [cytosol] + 3 H+ [cytosol]
Subsystem: ATP biosynthesis

1. 4-fumarylacetoacetate fumarylhydrolase, EC 3.7.1.2
   Acetoacetate + H+ + Fumarate ⇌ Fumarylacetoacetate + H2O  (cytosol)
   Genes: SCJ93931.1
Subsystem: Tyrosine metabolism

1. alanine racemase, EC 5.1.1.1
   L-Alanine ⇌ D-Alanine  (cytosol)
   Genes: SCJ44665.1
2. D-AlanineD-Alanine ligase (ADP-forming), EC 6.3.2.4
   ATP + 2 D-Alanine → ADP + Phosphate + H+ + Ala-Ala  (cytosol)
   Genes: SCI43161.1
Subsystem: D-Alanine metabolism

1. D-lactate dehydrogenase, EC 1.1.-.-, 1.1.2.4, 1.1.5.-
   D-Lactate + Ubiquinone-8 → Pyruvate + Ubiquinol-8  (cytosol)
   Genes: SCJ98369.1
Subsystem: superpathway of methylglyoxal degradation

1. dihydronicotinamide adenine dinucleotide-coenzyme Q reductase, EC 1.6.5.2, 1.6.5.3, 1.6.5.9
   NADH + H+ + Ubiquinone-8 → NAD + Ubiquinol-8  (cytosol)
   Genes: SCJ91956.1 or SCJ88118.1
2. fumarate reductase complex (i.e. FRD, involved in anaerobic respiration, repressed in aerobic respiration), EC 1.3.5.1, 1.3.99.1
   Succinate + Ubiquinone-8 ⇌ Fumarate + Ubiquinol-8  (cytosol)
   Genes: SCI63893.1 or SCI63758.1 or SCI63844.1
Subsystem: aerobic respiration I (cytochrome c)

1. D-Ala-D-Ala dipeptidase, EC 3.4.13.22, 3.4.17.14
   Ala-Ala + H2O ⇌ 2 D-Alanine  (cytosol)
   Genes: SCI64998.1
Subsystem: vancomycin resistance I

1. acetyl-CoA:acetoin O-acetyltransferase, EC 2.3.1.190
   ACTN + NAD + CoA ⇌ NADH + Acetyl-CoA + H+ + Acetaldehyde  (cytosol)
   Genes: SCJ80900.1 or SCJ80900.1
Subsystem: acetoin degradation

1. adenosine 3',5'-bisphosphate,sulfite:oxidized-thioredoxin oxidoreductase (3'-phosphoadenosine-5'-phosphosulfate -forming), EC 1.8.4.8
   3-phosphoadenylylsulfate + trdrd → Adenosine 3-5-bisphosphate + H+ + Sulfite + trdox  (cytosol)
   Genes: SCJ34579.1 or SCJ91058.1 or SCJ16290.1 or SCJ90079.1 or SCJ16244.1
2. hydrogen-sulfide:NADP+ oxidoreductase, EC 1.8.1.2, 1.8.2.2
   3 NADPH + 3 H+ + Sulfite → 3 H2O + 3 NADP + H2S  (cytosol)
Subsystem: Sulfur metabolism

1. UDP-N-acetyl-D-glucosamine:undecaprenyl-phosphate N-acetyl-D-glucosamine phosphotransferase, EC 2.7.8.33
   UDP-N-acetylglucosamine + Undecaprenylphosphate ⇌ UMP + Undecaprenyl diphospho N-acetyl-glucosamine  (cytosol)
   Genes: SCJ51026.1 or SCJ30347.1 or SCI78895.1 or SCJ90502.1 or SCJ07539.1 or SCJ66985.1 or SCJ19519.1 or SCJ51166.1
Subsystem: enterobacterial common antigen biosynthesis

1. Hg:NADP+ oxidoreductase, EC 1.16.1.1
   Hg + NADP ⇌ NADPH + H+ + Hg2+  (cytosol)
   Genes: SCJ85414.1 or SCJ96284.1
Subsystem: phenylmercury acetate degradation

1. 7,9,7',9'-tetracis-lycopene cis-trans-isomerase, EC 5.2.1.-, 5.2.1.13
   7,9,7',9'-Tetra-cis-lycopene ⇌ Lycopene  (cytosol)
   Genes: SCJ32472.1
Subsystem: Carotenoid biosynthesis

1. 4-Carboxymuconolactone carboxy-lyase, EC 4.1.1.44
   4-Carboxymuconolactone + H+ → 3-oxoadipate-enol-lactone + CO2  (cytosol)
   Genes: SCI44092.1
Subsystem: Benzoate degradation

1. S-methylmethionine homocysteine transmethylase, EC 2.1.1.10
   S-Methyl-L-methionine + Homocysteine ⇌ 2 L-Methionine + H+  (cytosol)
   Genes: SCJ68054.1
Subsystem: L-methionine salvage from L-homocysteine

1. acyl-coenzyme A ligase, EC 6.2.1.3
   ocdca + ATP + CoA → PPi + AMP + H+ + strcoa  (cytosol)
   Genes: SCJ78799.1 or SCJ08273.1 or SCJ86757.1 or SCJ79759.1 or SCJ06820.1 or SCI47848.1 or SCJ01180.1
2. acyl-coenzyme A ligase, EC 6.2.1.3
   Myristic acid + ATP + CoA → PPi + AMP + H+ + Myristoyl-CoA  (cytosol)
   Genes: SCJ78799.1 or SCJ08273.1 or SCJ86757.1 or SCJ79759.1 or SCJ06820.1 or SCI47848.1 or SCJ01180.1
Subsystem: long-chain fatty acid activation

1. Glycerol:NAD+ oxidoreductase, EC 1.1.1.-, 1.1.1.1, 1.1.1.21
   NAD + Glycerol ⇌ NADH + H+ + D-Glyceraldehyde  (cytosol)
   Genes: SCJ72856.1
2. D-Glyceraldehyde:NAD+ oxidoreductase, EC 1.2.1.3
   H2O + NAD + D-Glyceraldehyde → NADH + 2 H+ + Glycerate  (cytosol)
   Genes: SCI89344.1 or SCI50540.1
Subsystem: Glycerolipid metabolism

1. epsilon-Caprolactone lactonohydrolase, EC 3.1.1.-, 3.1.1.17
   2-Oxepanone + H2O ⇌ 6-Hydroxyhexanoate + H+  (cytosol)
   Genes: SCJ58164.1
Subsystem: Caprolactam degradation

1. 4-Nitrophenyl phosphate phosphohydrolase, EC 3.1.3.1, 3.1.3.2, 3.1.3.41
   4-Nitrophenyl phosphate + H2O → PNP + Phosphate  (cytosol)
   Genes: SCI43666.1 or SCI99365.1 or SCI66034.1
Subsystem: Aminobenzoate degradation

1. acyl-[acyl-carrier-protein] synthetase  (n-C10:0), EC 6.2.1.20
   ATP + Decanoate + ACP → PPi + AMP + H+ + Decanoyl-ACP  (cytosol)
   Genes: SCJ32099.1 or SCJ31813.1 or SCI55041.1 or SCJ01143.1
Subsystem: 9-decynoate biosynthesis

1. L-alanyl-gamma-glutamate epimerase, EC 5.1.1.-, 5.1.1.20
   L-alanine-D-glutamate ⇌ L-alanine-L-glutamate  (cytosol)
   Genes: SCJ91892.1
Subsystem: muropeptide degradation

1. ATP:Sedoheptulose 7-phosphate 1-phosphotransferase, EC 2.7.1.11
   ATP + Sedoheptulose7-phosphate → ADP + H+ + Sedoheptulose 1,7-bisphosphate  (cytosol)
   Genes: SCI55170.1
Subsystem: sedoheptulose bisphosphate bypass

1. glycinamide ribonucleotide transformylase, EC 2.1.2.-
   ATP + Formate + GAR → ADP + Phosphate + H+ + N-Formyl-GAR  (cytosol)
   Genes: SCJ98883.1
Subsystem: superpathway of purine nucleotides de novo biosynthesis II

1. D-glucose-6-phosphate:NADP+ 1-oxidoreductase, EC 1.1.1.363, 1.1.1.49
   NADP + D-glucose-6-phosphate ⇌ NADPH + H+ + 6-phospho-D-glucono-1-5-lactone  (cytosol)
   Genes: SCJ06582.1
Subsystem: pentose phosphate pathway (oxidative branch) I

1. Palmitoyl-CoA:L-serine C-palmitoyltransferase (decarboxylating), EC 2.3.1.50
   L-Serine + H+ + Palmitoyl-CoA → 3-Dehydrosphinganine + CoA + CO2  (cytosol)
   Genes: SCJ96786.1
Subsystem: Sphingolipid metabolism

1. RXN0-5306, EC 5.1.3.-, 5.1.3.32
   alpha-L-Rhamnose ⇌ beta-L-Rhamnose  (cytosol)
   Genes: SCJ63528.1
2. RXN0-5298, EC 5.1.3.-, 5.1.3.29
   6-deoxy-alpha-L-galactopyranose ⇌ 6-deoxy-beta-L-galactopyranose  (cytosol)
   Genes: SCI64425.1 or SCJ86202.1 or SCI64666.1
Subsystem: superpathway of fucose and rhamnose degradation

1. thiamin phosphate synthase, EC 2.5.1.3
   (2R,5Z)-4-methyl-5-[2-(phosphonatooxy)ethylidene]-2,5-dihydro-1,3-thiazole-2-carboxylate + 2 H+ + 4-Amino-2-methyl-5-diphosphomethylpyrimidine → CO2 + PPi + Thiamine phosphate  (cytosol)
   Genes: SCJ93814.1
Subsystem: thiamine diphosphate biosynthesis I (E. coli)

1. L-lysine:8-amino-7-oxononanoate aminotransferase, EC 2.6.1.105
   L-Lysine + 8-Amino-7-oxononanoate ⇌ Allysine + 7-8-Diaminononanoate  (cytosol)
   Genes: SCJ92407.1
Subsystem: biotin biosynthesis II

1. pyruvate:NAD+ 2-oxidoreductase (CoA-acetylating), EC 1.2.1.-, 1.2.1.M10, 1.2.4.1
   NAD + CoA + Pyruvate → NADH + CO2 + Acetyl-CoA  (cytosol)
   Genes: SCI30517.1
Subsystem: pyruvate fermentation to acetate and lactate I

1. rxn43581_c0, EC 1.17.7.3
   Oxidized-flavodoxins + H2O + 1-Hydroxy-2-methyl-2-butenyl 4-diphosphate ⇌ Reduced-flavodoxins + 2 H+ + 2-C-methyl-D-erythritol2-4-cyclodiphosphate  (cytosol)
   Genes: SCJ77543.1
Subsystem: methylerythritol phosphate pathway I

1. UDP-2-acetamido-2,6-dideoxy-beta-L-talose 2-epimerase, EC 5.1.3.28
   UDP-2-acetamido-2,6-dideoxy-beta-L-talose ⇌ UDP-2-acetamido-2,6-dideoxy-L-galactose(2-)  (cytosol)
   Genes: SCJ07857.1 or SCJ66893.1
Subsystem: UDP-N-acetyl-beta-L-fucosamine biosynthesis

1. octanoyl:GcvH transferase, EC 2.3.1.181
   Gcv-H + Octanoyl-ACP ⇌ N(6)-octanoyl-L-lysine residue + H+ + ACP  (cytosol)
   Genes: SCJ02601.1
Subsystem: lipoate biosynthesis and incorporation III (Bacillus)

1. maltodextrin phosphorylase, EC 2.4.1.1
   Phosphate + Maltotetraose → Glucose-1-phosphate + Amylotriose  (cytosol)
   Genes: SCJ99242.1
Subsystem: glycogen degradation I

1. RXN-8243
   H2O2 + 2-Oxo-6-aminocaproate → 5-Aminopentanoate + H2O + CO2  (cytosol)
Subsystem: L-lysine degradation VII

1. heptosyltransferase I (LPS core synthesis), EC 2.4.-.-
   kdo2-lipid a + ADP-L-glycero-D-manno-heptose + 3 H+ → heptosyl-kdo2-lipidA + ADP  (cytosol)
2. heptosyltransferase II (LPS core synthesis), EC 2.-.-.-
   ADP-L-glycero-D-manno-heptose + heptosyl-kdo2-lipidA → ADP + heptosyl-heptosyl-kdo2-lipidA  (cytosol)
Subsystem: Lipid A-core biosynthesis (E. coli K-12)

1. pyridoxal 5'-phosphate synthase (glutamine hydrolyzing), EC 4.3.3.6
   L-Glutamine + ribose-5-phosphate + Glyceraldehyde3-phosphate → 3 H2O + Phosphate + Pyridoxal phosphate + L-Glutamate + H+  (cytosol)
Subsystem: pyridoxal 5'-phosphate biosynthesis II

1. acetoacetyl-[acyl-carrier protein] reductase, EC 1.1.1.100
   NADPH + H+ + Acetoacetyl-ACP → Beta-3-hydroxybutyryl-ACPs + NADP  (cytosol)
Subsystem: superpathway of fatty acid biosynthesis II (plant)

1. beta-hydroxybutyryl acyl carrier protein dehydrase, EC 4.2.1.58
   Beta-3-hydroxybutyryl-ACPs → Crotonyl-ACPs + H2O  (cytosol)
Subsystem: fatty acid elongation -- saturated

1. Crotonyl-[acyl-carrier protein] reductase (NADP), EC 1.3.1.39
   NADPH + H+ + Crotonyl-ACPs → NADP + Butyryl-ACP  (cytosol)
Subsystem: palmitate biosynthesis I (animals and fungi)

1. rxn47267_c0, EC 6.3.2.aa
   ATP + L-Glutamate + UDP-N-acetylmuramoyl-L-alanine → UDP-N-acetyl-alpha-D-muramoyl-L-alanyl-L-glutamate + ADP + Phosphate + H+  (cytosol)
2. rxn41387_c0, EC 5.1.1.e
   H2O + ATP + UDP-N-acetyl-alpha-D-muramoyl-L-alanyl-L-glutamate → PPi + AMP + 2 H+ + UDP-N-acetylmuramoyl-L-alanyl-D-glutamate  (cytosol)
Subsystem: UDP-N-acetylmuramoyl-pentapeptide biosynthesis III (meso-diaminopimelate containing)

1. N-formimidoyl-L-glutamate iminohydrolase, EC 3.5.3.13
   H2O + N-Formimino-L-glutamate → N-formyl-L-glutamate + NH3  (cytosol)
2. beta-citryl-L-glutamate hydrolase, EC 3.5.1.68
   H2O + N-formyl-L-glutamate → L-Glutamate + Formate  (cytosol)
Subsystem: L-histidine degradation II

1. rxn45106_c0, EC 2.6.1.58
   Pyruvate + L-Histidine → L-Alanine  (cytosol)
Subsystem: L-histidine degradation V

1. phosphate:oxaloacetate carboxy-lyase (phosphorylating), EC 4.1.1.31
   Phosphate + Oxaloacetate → Phosphoenolpyruvate + H2CO3  (cytosol)
Subsystem: mixed acid fermentation